Transport in an organism or community that the file does not name (part 78 of 111)
Subsystem of modelKMX_COL (edkerk/pcSecYeastSpecies), a genome-scale metabolic model of an organism or community that the file does not name. It holds 21465 reactions and 269 genes.
The model file names no subsystems; reactions are grouped by the subsystem or pathway that their identifiers have in BiGG, VMH, KEGG or MetaCyc, so a group may be only a fragment of its pathway.

14088. KLMA_80415_M9_Survaliancecplx formation of misfoled protein_Yos9p_Hrd1p_Hrd3p (KLMA_80415_ERADL_sec_Sbh1p_Sss1p_Ssh1p_Cdc48p_Ubx2p_Ufd1p_Npl4p_complex)
   8 Ubiquitin for Transfer [cytoplasm] + KLMA_80415_M9_misf_G5 [endoplasmic reticulum] => 8 Ubiquitin [cytoplasm] + KLMA 80415 M9 misf G6 [cytoplasm]

14089. KLMA 80415 M9 ERAD sec Dsk2p Rad23p Png1p Uba1p complex (KLMA_80415_ERAD7A_sec_Dsk2p_Rad23p_Png1p_Uba1p_complex)
   KLMA 80415 M9 misf G6 [cytoplasm] => 16 N-acetyl-alpha-D-glucosamine 1-phosphate [cytoplasm] + 56 D-mannose [endoplasmic reticulum] + KLMA 80415 misfolding [cytoplasm]

14090. KLMA 80415 M8 GNG G4 mature LDSV Arf1p Sec3p Sec5p Sec6p Sec8p Sec10p Sec15p Exo70p Exo84p Sec4p Chc1p Clc1p (KLMA_80415_LDSV_sec_Arf1p_Sec3p_Sec5p_Sec6p_Sec8p_Sec10p_Sec15p_Exo70p_Exo84p_Sec4p_Chc1p_Clc1p_complex)
   H2O [cytoplasm] + GTP [cytoplasm] + KLMA 80415 M8 GNG G4 mature[Golgi] [Golgi] => H+ [cytoplasm] + phosphate [cytoplasm] + GDP [cytoplasm] + KLMA_80415_folding [cell envelope]

14091. r_1243_9_complex_formation
   KLMA_80415_folding [cell envelope] => r 1243 9 complex [cytoplasm]

14092. r_1256_10_complex_formation
   KLMA_80415_folding [cell envelope] => r 1256 10 complex [cytoplasm]

14093. r_1297_9_complex_formation
   KLMA_80415_folding [cell envelope] => r 1297 9 complex [cytoplasm]

14094. KLMA_80416_Post_translation_PSTA_sec_BIP_NEFS_complex
   13 ATP [cytoplasm] + 13 H2O [cytoplasm] + KLMA 80416 translocate 3 [cytoplasm] => 13 H+ [cytoplasm] + 13 ADP [cytoplasm] + 13 phosphate [cytoplasm] + KLMA_80416 [endoplasmic reticulum]

14095. KLMA_80416_Survaliancecplx formation of misfoled protein_Yos9p_Hrd1p_Hrd3p (KLMA_80416_ERADL_sec_Sbh1p_Sss1p_Ssh1p_Cdc48p_Ubx2p_Ufd1p_Npl4p_complex)
   8 Ubiquitin for Transfer [cytoplasm] + KLMA_80416_misf_G5 [endoplasmic reticulum] => 8 Ubiquitin [cytoplasm] + KLMA 80416 misf G6 [cytoplasm]

14096. KLMA 80416 mature LDSV Arf1p Sec3p Sec5p Sec6p Sec8p Sec10p Sec15p Exo70p Exo84p Sec4p Chc1p Clc1p (KLMA_80416_LDSV_sec_Arf1p_Sec3p_Sec5p_Sec6p_Sec8p_Sec10p_Sec15p_Exo70p_Exo84p_Sec4p_Chc1p_Clc1p_complex)
   H2O [cytoplasm] + GTP [cytoplasm] + KLMA 80416 mature[Golgi] [Golgi] => H+ [cytoplasm] + phosphate [cytoplasm] + GDP [cytoplasm] + KLMA_80416_folding [cell envelope]

14097. r_1354_20_complex_formation
   KLMA_80416_folding [cell envelope] => r 1354 20 complex [cytoplasm]

14098. r_1356_18_complex_formation
   KLMA_80416_folding [cell envelope] => r 1356 18 complex [cytoplasm]

14099. r_1357_21_complex_formation
   KLMA_80416_folding [cell envelope] => r 1357 21 complex [cytoplasm]

14100. r_1361_20_complex_formation
   KLMA_80416_folding [cell envelope] => r 1361 20 complex [cytoplasm]

14101. r_1363_21_complex_formation
   KLMA_80416_folding [cell envelope] => r 1363 21 complex [cytoplasm]

14102. r_1364_19_complex_formation
   KLMA_80416_folding [cell envelope] => r 1364 19 complex [cytoplasm]

14103. r_1365_20_complex_formation
   KLMA_80416_folding [cell envelope] => r 1365 20 complex [cytoplasm]

14104. r_1367_21_complex_formation
   KLMA_80416_folding [cell envelope] => r 1367 21 complex [cytoplasm]

14105. r_1368_19_complex_formation
   KLMA_80416_folding [cell envelope] => r 1368 19 complex [cytoplasm]

14106. r_1369_20_complex_formation
   KLMA_80416_folding [cell envelope] => r 1369 20 complex [cytoplasm]

14107. r_1371_20_complex_formation
   KLMA_80416_folding [cell envelope] => r 1371 20 complex [cytoplasm]

14108. r_1373_20_complex_formation
   KLMA_80416_folding [cell envelope] => r 1373 20 complex [cytoplasm]

14109. r_1375_20_complex_formation
   KLMA_80416_folding [cell envelope] => r 1375 20 complex [cytoplasm]

14110. r_1376_19_complex_formation
   KLMA_80416_folding [cell envelope] => r 1376 19 complex [cytoplasm]

14111. r_1377_21_complex_formation
   KLMA_80416_folding [cell envelope] => r 1377 21 complex [cytoplasm]

14112. r_1378_21_complex_formation
   KLMA_80416_folding [cell envelope] => r 1378 21 complex [cytoplasm]

14113. r_1379_20_complex_formation
   KLMA_80416_folding [cell envelope] => r 1379 20 complex [cytoplasm]

14114. r_1451_10_fwd_complex_formation
   KLMA_80416_folding [cell envelope] => r 1451 10 fwd complex [cytoplasm]

14115. r_1451_10_rvs_complex_formation
   KLMA_80416_folding [cell envelope] => r 1451 10 rvs complex [cytoplasm]

14116. r_1452_14_fwd_complex_formation
   KLMA_80416_folding [cell envelope] => r 1452 14 fwd complex [cytoplasm]

14117. r_1452_14_rvs_complex_formation
   KLMA_80416_folding [cell envelope] => r 1452 14 rvs complex [cytoplasm]

14118. r_1454_5_fwd_complex_formation
   KLMA_80416_folding [cell envelope] => r 1454 5 fwd complex [cytoplasm]

14119. r_1454_5_rvs_complex_formation
   KLMA_80416_folding [cell envelope] => r 1454 5 rvs complex [cytoplasm]

14120. r_1456_5_fwd_complex_formation
   KLMA_80416_folding [cell envelope] => r 1456 5 fwd complex [cytoplasm]

14121. r_1456_5_rvs_complex_formation
   KLMA_80416_folding [cell envelope] => r 1456 5 rvs complex [cytoplasm]

14122. r_1458_16_fwd_complex_formation
   KLMA_80416_folding [cell envelope] => r 1458 16 fwd complex [cytoplasm]

14123. r_1458_16_rvs_complex_formation
   KLMA_80416_folding [cell envelope] => r 1458 16 rvs complex [cytoplasm]

14124. r_1459_17_fwd_complex_formation
   KLMA_80416_folding [cell envelope] => r 1459 17 fwd complex [cytoplasm]

14125. r_1459_17_rvs_complex_formation
   KLMA_80416_folding [cell envelope] => r 1459 17 rvs complex [cytoplasm]

14126. r_1462_8_fwd_complex_formation
   KLMA_80416_folding [cell envelope] => r 1462 8 fwd complex [cytoplasm]

14127. r_1462_8_rvs_complex_formation
   KLMA_80416_folding [cell envelope] => r 1462 8 rvs complex [cytoplasm]

14128. r_1463_8_fwd_complex_formation
   KLMA_80416_folding [cell envelope] => r 1463 8 fwd complex [cytoplasm]

14129. r_1463_8_rvs_complex_formation
   KLMA_80416_folding [cell envelope] => r 1463 8 rvs complex [cytoplasm]

14130. r_1470_8_fwd_complex_formation
   KLMA_80416_folding [cell envelope] => r 1470 8 fwd complex [cytoplasm]

14131. r_1470_8_rvs_complex_formation
   KLMA_80416_folding [cell envelope] => r 1470 8 rvs complex [cytoplasm]

14132. r_1471_17_fwd_complex_formation
   KLMA_80416_folding [cell envelope] => r 1471 17 fwd complex [cytoplasm]

14133. r_1471_17_rvs_complex_formation
   KLMA_80416_folding [cell envelope] => r 1471 17 rvs complex [cytoplasm]

14134. r_1472_17_fwd_complex_formation
   KLMA_80416_folding [cell envelope] => r 1472 17 fwd complex [cytoplasm]

14135. r_1472_17_rvs_complex_formation
   KLMA_80416_folding [cell envelope] => r 1472 17 rvs complex [cytoplasm]

14136. r_1473_16_fwd_complex_formation
   KLMA_80416_folding [cell envelope] => r 1473 16 fwd complex [cytoplasm]

14137. r_1473_16_rvs_complex_formation
   KLMA_80416_folding [cell envelope] => r 1473 16 rvs complex [cytoplasm]

14138. r_1474_16_fwd_complex_formation
   KLMA_80416_folding [cell envelope] => r 1474 16 fwd complex [cytoplasm]

14139. r_1474_16_rvs_complex_formation
   KLMA_80416_folding [cell envelope] => r 1474 16 rvs complex [cytoplasm]

14140. r_1501_3_fwd_complex_formation
   KLMA_80416_folding [cell envelope] => r 1501 3 fwd complex [cytoplasm]

14141. r_1501_3_rvs_complex_formation
   KLMA_80416_folding [cell envelope] => r 1501 3 rvs complex [cytoplasm]

14142. r_1662_complex_formation
   KLMA_80416_folding [cell envelope] => r 1662 complex [cytoplasm]

14143. KLMA_80427_Post_translation_PSTA_sec_BIP_NEFS_complex
   13 ATP [cytoplasm] + 13 H2O [cytoplasm] + KLMA 80427 translocate 3 [cytoplasm] => 13 H+ [cytoplasm] + 13 ADP [cytoplasm] + 13 phosphate [cytoplasm] + KLMA_80427 [endoplasmic reticulum]

14144. KLMA_80427_Survaliancecplx formation of misfoled protein_Yos9p_Hrd1p_Hrd3p (KLMA_80427_ERADL_sec_Sbh1p_Sss1p_Ssh1p_Cdc48p_Ubx2p_Ufd1p_Npl4p_complex)
   8 Ubiquitin for Transfer [cytoplasm] + KLMA_80427_misf_G5 [endoplasmic reticulum] => 8 Ubiquitin [cytoplasm] + KLMA 80427 misf G6 [cytoplasm]

14145. KLMA 80427 mature LDSV Arf1p Sec3p Sec5p Sec6p Sec8p Sec10p Sec15p Exo70p Exo84p Sec4p Chc1p Clc1p (KLMA_80427_LDSV_sec_Arf1p_Sec3p_Sec5p_Sec6p_Sec8p_Sec10p_Sec15p_Exo70p_Exo84p_Sec4p_Chc1p_Clc1p_complex)
   H2O [cytoplasm] + GTP [cytoplasm] + KLMA 80427 mature[Golgi] [Golgi] => H+ [cytoplasm] + phosphate [cytoplasm] + GDP [cytoplasm] + KLMA_80427_folding [cell envelope]

14146. r_1320_5_complex_formation
   KLMA_80427_folding [cell envelope] => r 1320 5 complex [cytoplasm]

14147. r_1329_5_complex_formation
   KLMA_80427_folding [cell envelope] => r 1329 5 complex [cytoplasm]

14148. r_1351_5_complex_formation
   KLMA_80427_folding [cell envelope] => r 1351 5 complex [cytoplasm]

14149. r_1386_5_complex_formation
   KLMA_80427_folding [cell envelope] => r 1386 5 complex [cytoplasm]

14150. r_1387_5_complex_formation
   KLMA_80427_folding [cell envelope] => r 1387 5 complex [cytoplasm]

14151. KLMA_90002 Signal peptidase (KLMA_90002_co_translation_TC_sec_SPC_complex)
   H2O [cytoplasm] + KLMA 90002 translocate 3 [cytoplasm] => KLMA_90002 [endoplasmic reticulum] + KLMA_90002_sp [endoplasmic reticulum]

14152. KLMA_90002_OG_EROG_Pmt2p_Pmt5p_Pmt1p_Pmt6p_Pmt4p_Pmt3p_complex ER O-glycosylation (KLMA_90002_OG_EROG_sec_Pmt2p_Pmt5p_Pmt1p_Pmt6p_Pmt4p_Pmt3p_complex)
   dolichyl D-mannosyl phosphate [endoplasmic reticulum] + KLMA_90002 [endoplasmic reticulum] => dolichyl phosphate[endoplasmic reticulum] + KLMA_90002_OG_M1 [endoplasmic reticulum]

14153. KLMA_90002_export sp to cytosol (KLMA_90002_export_sp_to_c)
   KLMA_90002_sp [endoplasmic reticulum] => KLMA 90002 sp [cytoplasm]

14154. KLMA_90002_OG_M1_Survaliancecplx formation of misfoled protein_Yos9p_Hrd1p_Hrd3p (KLMA_90002_ERADL_sec_Sbh1p_Sss1p_Ssh1p_Cdc48p_Ubx2p_Ufd1p_Npl4p_complex)
   8 Ubiquitin for Transfer [cytoplasm] + KLMA_90002_OG_M1_misf_G5 [endoplasmic reticulum] => 8 Ubiquitin [cytoplasm] + KLMA 90002 OG M1 misf G6 [cytoplasm]

14155. KLMA 90002 OG M1 ERAD sec Dsk2p Rad23p Png1p Uba1p complex (KLMA_90002_ERAD7B_sec_Dsk2p_Rad23p_Png1p_Uba1p_complex)
   KLMA 90002 OG M1 misf G6 [cytoplasm] => D-mannose [endoplasmic reticulum] + KLMA 90002 misfolding [cytoplasm]

14156. KLMA 90002 OG M1 GOG G2 mature LDSV Arf1p Sec3p Sec5p Sec6p Sec8p Sec10p Sec15p Exo70p Exo84p Sec4p Chc1p Clc1p (KLMA_90002_LDSV_sec_Arf1p_Sec3p_Sec5p_Sec6p_Sec8p_Sec10p_Sec15p_Exo70p_Exo84p_Sec4p_Chc1p_Clc1p_complex)
   H2O [cytoplasm] + GTP [cytoplasm] + KLMA 90002 OG M1 GOG G2 mature[Golgi] [Golgi] => H+ [cytoplasm] + phosphate [cytoplasm] + GDP [cytoplasm] + KLMA_90002_folding [cell envelope]

14157. r_0175_2_complex_formation
   KLMA_90002_folding [cell envelope] => r 0175 2 complex [cytoplasm]

14158. KLMA_90003 Signal peptidase (KLMA_90003_co_translation_TC_sec_SPC_complex)
   H2O [cytoplasm] + KLMA 90003 translocate 3 [cytoplasm] => KLMA_90003 [endoplasmic reticulum] + KLMA_90003_sp [endoplasmic reticulum]

14159. KLMA_90003_OG_EROG_Pmt2p_Pmt5p_Pmt1p_Pmt6p_Pmt4p_Pmt3p_complex ER O-glycosylation (KLMA_90003_OG_EROG_sec_Pmt2p_Pmt5p_Pmt1p_Pmt6p_Pmt4p_Pmt3p_complex)
   dolichyl D-mannosyl phosphate [endoplasmic reticulum] + KLMA_90003 [endoplasmic reticulum] => dolichyl phosphate[endoplasmic reticulum] + KLMA_90003_OG_M1 [endoplasmic reticulum]

14160. KLMA_90003_OG_M1_ERNG_NG_OSTC_complex ER N-glycosylation (KLMA_90003_ERNG_NG_sec_OSTC_complex)
   Glucose(3)Mannose(9)GlucoseNAc(2)-PP-dolichol [endoplasmic reticulum] + KLMA_90003_OG_M1 [endoplasmic reticulum] => dolichyl phosphate[endoplasmic reticulum] + KLMA_90003_OG_M1_G3M9 [endoplasmic reticulum]

14161. KLMA_90003_export sp to cytosol (KLMA_90003_export_sp_to_c)
   KLMA_90003_sp [endoplasmic reticulum] => KLMA 90003 sp [cytoplasm]

14162. KLMA_90003_OG_M1_M9_Survaliancecplx formation of misfoled protein_Yos9p_Hrd1p_Hrd3p (KLMA_90003_ERADL_sec_Sbh1p_Sss1p_Ssh1p_Cdc48p_Ubx2p_Ufd1p_Npl4p_complex)
   8 Ubiquitin for Transfer [cytoplasm] + KLMA_90003_OG_M1_M9_misf_G5 [endoplasmic reticulum] => 8 Ubiquitin [cytoplasm] + KLMA 90003 OG M1 M9 misf G6 [cytoplasm]

14163. KLMA 90003 OG M1 M9 ERAD sec Dsk2p Rad23p Png1p Uba1p complex (KLMA_90003_ERAD7A_sec_Dsk2p_Rad23p_Png1p_Uba1p_complex)
   KLMA 90003 OG M1 M9 misf G6 [cytoplasm] => 2 N-acetyl-alpha-D-glucosamine 1-phosphate [cytoplasm] + 8 D-mannose [endoplasmic reticulum] + KLMA 90003 misfolding [cytoplasm]

14164. KLMA 90003 OG M1 M8 GNG G4 GOG G2 mature LDSV Arf1p Sec3p Sec5p Sec6p Sec8p Sec10p Sec15p Exo70p Exo84p Sec4p Chc1p Clc1p (KLMA_90003_LDSV_sec_Arf1p_Sec3p_Sec5p_Sec6p_Sec8p_Sec10p_Sec15p_Exo70p_Exo84p_Sec4p_Chc1p_Clc1p_complex)
   H2O [cytoplasm] + GTP [cytoplasm] + KLMA 90003 OG M1 M8 GNG G4 GOG G2 mature[Golgi] [Golgi] => H+ [cytoplasm] + phosphate [cytoplasm] + GDP [cytoplasm] + KLMA_90003_folding [cell envelope]

14165. r_0176_1_complex_formation
   KLMA_90003_folding [cell envelope] => r 0176 1 complex [cytoplasm]

14166. r_1623_complex_formation
   KLMA_90003_folding [cell envelope] => r 1623 complex [cytoplasm]

14167. KLMA_90009 Signal peptidase (KLMA_90009_co_translation_TC_sec_SPC_complex)
   H2O [cytoplasm] + KLMA 90009 translocate 3 [cytoplasm] => KLMA_90009 [endoplasmic reticulum] + KLMA_90009_sp [endoplasmic reticulum]

14168. KLMA_90009_export sp to cytosol (KLMA_90009_export_sp_to_c)
   KLMA_90009_sp [endoplasmic reticulum] => KLMA 90009 sp [cytoplasm]

14169. KLMA_90009_Survaliancecplx formation of misfoled protein_Yos9p_Hrd1p_Hrd3p (KLMA_90009_ERADL_sec_Sbh1p_Sss1p_Ssh1p_Cdc48p_Ubx2p_Ufd1p_Npl4p_complex)
   8 Ubiquitin for Transfer [cytoplasm] + KLMA_90009_misf_G5 [endoplasmic reticulum] => 8 Ubiquitin [cytoplasm] + KLMA 90009 misf G6 [cytoplasm]

14170. KLMA 90009 mature transportFromGolgiToOthercompartment (KLMA_90009_transportFromGolgiToOthercompartment)
   KLMA 90009 mature[Golgi] [Golgi] => KLMA_90009_folding [mitochondrial membrane]

14171. r_0175_10_complex_formation
   KLMA_90009_folding [mitochondrial membrane] => r 0175 10 complex [cytoplasm]

14172. r_0177_3_complex_formation
   KLMA_90009_folding [mitochondrial membrane] => r 0177 3 complex [cytoplasm]

14173. KLMA_90010 Signal peptidase (KLMA_90010_co_translation_TC_sec_SPC_complex)
   H2O [cytoplasm] + KLMA 90010 translocate 3 [cytoplasm] => KLMA_90010 [endoplasmic reticulum] + KLMA_90010_sp [endoplasmic reticulum]

14174. KLMA_90010_OG_EROG_Pmt2p_Pmt5p_Pmt1p_Pmt6p_Pmt4p_Pmt3p_complex ER O-glycosylation (KLMA_90010_OG_EROG_sec_Pmt2p_Pmt5p_Pmt1p_Pmt6p_Pmt4p_Pmt3p_complex)
   dolichyl D-mannosyl phosphate [endoplasmic reticulum] + KLMA_90010 [endoplasmic reticulum] => dolichyl phosphate[endoplasmic reticulum] + KLMA_90010_OG_M1 [endoplasmic reticulum]

14175. KLMA_90010_OG_M1_ERNG_NG_OSTC_complex ER N-glycosylation (KLMA_90010_ERNG_NG_sec_OSTC_complex)
   Glucose(3)Mannose(9)GlucoseNAc(2)-PP-dolichol [endoplasmic reticulum] + KLMA_90010_OG_M1 [endoplasmic reticulum] => dolichyl phosphate[endoplasmic reticulum] + KLMA_90010_OG_M1_G3M9 [endoplasmic reticulum]

14176. KLMA_90010_export sp to cytosol (KLMA_90010_export_sp_to_c)
   KLMA_90010_sp [endoplasmic reticulum] => KLMA 90010 sp [cytoplasm]

14177. KLMA_90010_OG_M1_M9_Survaliancecplx formation of misfoled protein_Yos9p_Hrd1p_Hrd3p (KLMA_90010_ERADL_sec_Sbh1p_Sss1p_Ssh1p_Cdc48p_Ubx2p_Ufd1p_Npl4p_complex)
   8 Ubiquitin for Transfer [cytoplasm] + KLMA_90010_OG_M1_M9_misf_G5 [endoplasmic reticulum] => 8 Ubiquitin [cytoplasm] + KLMA 90010 OG M1 M9 misf G6 [cytoplasm]

14178. KLMA 90010 OG M1 M9 ERAD sec Dsk2p Rad23p Png1p Uba1p complex (KLMA_90010_ERAD7A_sec_Dsk2p_Rad23p_Png1p_Uba1p_complex)
   KLMA 90010 OG M1 M9 misf G6 [cytoplasm] => 2 N-acetyl-alpha-D-glucosamine 1-phosphate [cytoplasm] + 8 D-mannose [endoplasmic reticulum] + KLMA 90010 misfolding [cytoplasm]

14179. KLMA 90010 OG M1 M8 GNG G4 GOG G2 mature LDSV Arf1p Sec3p Sec5p Sec6p Sec8p Sec10p Sec15p Exo70p Exo84p Sec4p Chc1p Clc1p (KLMA_90010_LDSV_sec_Arf1p_Sec3p_Sec5p_Sec6p_Sec8p_Sec10p_Sec15p_Exo70p_Exo84p_Sec4p_Chc1p_Clc1p_complex)
   H2O [cytoplasm] + GTP [cytoplasm] + KLMA 90010 OG M1 M8 GNG G4 GOG G2 mature[Golgi] [Golgi] => H+ [cytoplasm] + phosphate [cytoplasm] + GDP [cytoplasm] + KLMA_90010_folding [cell envelope]

14180. r_0177_1_complex_formation
   KLMA_90010_folding [cell envelope] => r 0177 1 complex [cytoplasm]

14181. KLMA_90011 Signal peptidase (KLMA_90011_co_translation_TC_sec_SPC_complex)
   H2O [cytoplasm] + KLMA 90011 translocate 3 [cytoplasm] => KLMA_90011 [endoplasmic reticulum] + KLMA_90011_sp [endoplasmic reticulum]

14182. KLMA_90011_OG_EROG_Pmt2p_Pmt5p_Pmt1p_Pmt6p_Pmt4p_Pmt3p_complex ER O-glycosylation (KLMA_90011_OG_EROG_sec_Pmt2p_Pmt5p_Pmt1p_Pmt6p_Pmt4p_Pmt3p_complex)
   dolichyl D-mannosyl phosphate [endoplasmic reticulum] + KLMA_90011 [endoplasmic reticulum] => dolichyl phosphate[endoplasmic reticulum] + KLMA_90011_OG_M1 [endoplasmic reticulum]

14183. KLMA_90011_OG_M1_ERNG_NG_OSTC_complex ER N-glycosylation (KLMA_90011_ERNG_NG_sec_OSTC_complex)
   Glucose(3)Mannose(9)GlucoseNAc(2)-PP-dolichol [endoplasmic reticulum] + KLMA_90011_OG_M1 [endoplasmic reticulum] => dolichyl phosphate[endoplasmic reticulum] + KLMA_90011_OG_M1_G3M9 [endoplasmic reticulum]

14184. KLMA_90011_export sp to cytosol (KLMA_90011_export_sp_to_c)
   KLMA_90011_sp [endoplasmic reticulum] => KLMA 90011 sp [cytoplasm]

14185. KLMA_90011_OG_M1_M9_Survaliancecplx formation of misfoled protein_Yos9p_Hrd1p_Hrd3p (KLMA_90011_ERADL_sec_Sbh1p_Sss1p_Ssh1p_Cdc48p_Ubx2p_Ufd1p_Npl4p_complex)
   8 Ubiquitin for Transfer [cytoplasm] + KLMA_90011_OG_M1_M9_misf_G5 [endoplasmic reticulum] => 8 Ubiquitin [cytoplasm] + KLMA 90011 OG M1 M9 misf G6 [cytoplasm]

14186. KLMA 90011 OG M1 M9 ERAD sec Dsk2p Rad23p Png1p Uba1p complex (KLMA_90011_ERAD7A_sec_Dsk2p_Rad23p_Png1p_Uba1p_complex)
   KLMA 90011 OG M1 M9 misf G6 [cytoplasm] => 2 N-acetyl-alpha-D-glucosamine 1-phosphate [cytoplasm] + 8 D-mannose [endoplasmic reticulum] + KLMA 90011 misfolding [cytoplasm]

14187. KLMA 90011 OG M1 M8 GNG G4 GOG G2 mature LDSV Arf1p Sec3p Sec5p Sec6p Sec8p Sec10p Sec15p Exo70p Exo84p Sec4p Chc1p Clc1p (KLMA_90011_LDSV_sec_Arf1p_Sec3p_Sec5p_Sec6p_Sec8p_Sec10p_Sec15p_Exo70p_Exo84p_Sec4p_Chc1p_Clc1p_complex)
   H2O [cytoplasm] + GTP [cytoplasm] + KLMA 90011 OG M1 M8 GNG G4 GOG G2 mature[Golgi] [Golgi] => H+ [cytoplasm] + phosphate [cytoplasm] + GDP [cytoplasm] + KLMA_90011_folding [cell envelope]

14188. r_0175_3_complex_formation
   KLMA_90011_folding [cell envelope] => r 0175 3 complex [cytoplasm]

14189. KLMA_90012 Signal peptidase (KLMA_90012_co_translation_TC_sec_SPC_complex)
   H2O [cytoplasm] + KLMA 90012 translocate 3 [cytoplasm] => KLMA_90012 [endoplasmic reticulum] + KLMA_90012_sp [endoplasmic reticulum]

14190. KLMA_90012_OG_EROG_Pmt2p_Pmt5p_Pmt1p_Pmt6p_Pmt4p_Pmt3p_complex ER O-glycosylation (KLMA_90012_OG_EROG_sec_Pmt2p_Pmt5p_Pmt1p_Pmt6p_Pmt4p_Pmt3p_complex)
   dolichyl D-mannosyl phosphate [endoplasmic reticulum] + KLMA_90012 [endoplasmic reticulum] => dolichyl phosphate[endoplasmic reticulum] + KLMA_90012_OG_M1 [endoplasmic reticulum]

14191. KLMA_90012_export sp to cytosol (KLMA_90012_export_sp_to_c)
   KLMA_90012_sp [endoplasmic reticulum] => KLMA 90012 sp [cytoplasm]

14192. KLMA_90012_OG_M1_Survaliancecplx formation of misfoled protein_Yos9p_Hrd1p_Hrd3p (KLMA_90012_ERADL_sec_Sbh1p_Sss1p_Ssh1p_Cdc48p_Ubx2p_Ufd1p_Npl4p_complex)
   8 Ubiquitin for Transfer [cytoplasm] + KLMA_90012_OG_M1_misf_G5 [endoplasmic reticulum] => 8 Ubiquitin [cytoplasm] + KLMA 90012 OG M1 misf G6 [cytoplasm]

14193. KLMA 90012 OG M1 ERAD sec Dsk2p Rad23p Png1p Uba1p complex (KLMA_90012_ERAD7B_sec_Dsk2p_Rad23p_Png1p_Uba1p_complex)
   KLMA 90012 OG M1 misf G6 [cytoplasm] => D-mannose [endoplasmic reticulum] + KLMA 90012 misfolding [cytoplasm]

14194. KLMA 90012 OG M1 GOG G2 mature LDSV Arf1p Sec3p Sec5p Sec6p Sec8p Sec10p Sec15p Exo70p Exo84p Sec4p Chc1p Clc1p (KLMA_90012_LDSV_sec_Arf1p_Sec3p_Sec5p_Sec6p_Sec8p_Sec10p_Sec15p_Exo70p_Exo84p_Sec4p_Chc1p_Clc1p_complex)
   H2O [cytoplasm] + GTP [cytoplasm] + KLMA 90012 OG M1 GOG G2 mature[Golgi] [Golgi] => H+ [cytoplasm] + phosphate [cytoplasm] + GDP [cytoplasm] + KLMA_90012_folding [cell envelope]

14195. r_0177_4_complex_formation
   KLMA_90012_folding [cell envelope] => r 0177 4 complex [cytoplasm]

14196. sec_SRPC_complex_formation
   KLMA 20391 folding [cytoplasm] + KLMA 30095 folding [cytoplasm] + KLMA 20714 folding [cytoplasm] + KLMA 10588 folding [cytoplasm] + KLMA 50340 folding [cytoplasm] + KLMA 40545 folding [cytoplasm] => sec_SRPC_complex [endoplasmic reticulum membrane]

14197. sec_Ssa1_Ydj1_Snl1_complex_formation
   KLMA 20459 folding [cytoplasm] + KLMA 50469 folding [mitochondrion] + KLMA 80173 folding [cytoplasm] => sec_Ssa1_Ydj1_Snl1_complex [endoplasmic reticulum membrane]

14198. sec_Ted1p_complex_formation
   KLMA_20518_folding [endoplasmic reticulum] => sec_Ted1p_complex [endoplasmic reticulum membrane]

14199. sec_Mns1p_complex_formation
   KLMA_40509_folding [endoplasmic reticulum] => sec_Mns1p_complex [endoplasmic reticulum membrane]

14200. sec_Cue1p_Ubc6p_Ubc7p_Doa10p_complex_formation
   KLMA_20068_folding [endoplasmic reticulum] + KLMA_80362_folding [endoplasmic reticulum] + KLMA 40380 folding [cytoplasm] => sec_Cue1p_Ubc6p_Ubc7p_Doa10p_complex [endoplasmic reticulum membrane]

14201. sec_Dsk2p_Rad23p_Png1p_Uba1p_complex_formation
   KLMA 10585 folding [cytoplasm] + KLMA 10706 folding [nucleus] + KLMA 10796 folding [cytoplasm] + KLMA 30033 folding [cytoplasm] => sec Dsk2p Rad23p Png1p Uba1p complex [cytoplasm]

14202. sec_Dsk2p_Rad23p_Uba1p_complex_formation
   KLMA 10585 folding [cytoplasm] + KLMA 10706 folding [nucleus] + KLMA 30033 folding [cytoplasm] => sec Dsk2p Rad23p Uba1p complex [cytoplasm]

14203. sec_MPOLI_complex_formation
   KLMA_80049_folding [endoplasmic reticulum] + KLMA 70378 folding[Golgi] [Golgi] => sec_MPOLI_complex[Golgi membrane] [Golgi membrane]

14204. sec_MPoLII_complex_formation
   KLMA_10707_folding [endoplasmic reticulum] + KLMA 30031 folding[Golgi] [Golgi] + KLMA 70378 folding[Golgi] [Golgi] + KLMA_30512_folding [endoplasmic reticulum] + KLMA 10371 folding[Golgi] [Golgi] => sec_MPoLII_complex[Golgi membrane] [Golgi membrane]

14205. sec_Kre2p_ktr1p_ktr3p_complex_formation
   KLMA 80225 folding[Golgi] [Golgi] + KLMA 30349 folding[Golgi] [Golgi] + KLMA 10739 folding[Golgi] [Golgi] => sec_Kre2p_ktr1p_ktr3p_complex[Golgi membrane] [Golgi membrane]

14206. sec_Mnn1p_Mnn2p_Mnn5p_complex_formation
   KLMA_80064_folding [endoplasmic reticulum] + KLMA 60272 folding[Golgi] [Golgi] + KLMA 70241 folding[Golgi] [Golgi] => sec_Mnn1p_Mnn2p_Mnn5p_complex[Golgi membrane] [Golgi membrane]

14207. sec_Mnn1p_complex_formation
   KLMA_80063_folding [endoplasmic reticulum] => sec_Mnn1p_complex[Golgi membrane] [Golgi membrane]

14208. KLMA_10049 Signal peptidase (KLMA_10049_co_translation_TC_sec_SPC_complex)
   H2O [cytoplasm] + KLMA 10049 translocate 3 [cytoplasm] => KLMA_10049 [endoplasmic reticulum] + KLMA_10049_sp [endoplasmic reticulum]

14209. KLMA_10049_export sp to cytosol (KLMA_10049_export_sp_to_c)
   KLMA_10049_sp [endoplasmic reticulum] => KLMA 10049 sp [cytoplasm]

14210. KLMA_10049_DSB_M9_Survaliancecplx formation of misfoled protein_Yos9p_Hrd1p_Hrd3p (KLMA_10049_ERADL_sec_Sbh1p_Sss1p_Ssh1p_Cdc48p_Ubx2p_Ufd1p_Npl4p_complex)
   8 Ubiquitin for Transfer [cytoplasm] + KLMA_10049_DSB_M9_misf_G5 [endoplasmic reticulum] => 8 Ubiquitin [cytoplasm] + KLMA 10049 DSB M9 misf G6 [cytoplasm]

14211. KLMA 10049 DSB M9 ERAD sec Dsk2p Rad23p Png1p Uba1p complex (KLMA_10049_ERAD7A_sec_Dsk2p_Rad23p_Png1p_Uba1p_complex)
   KLMA 10049 DSB M9 misf G6 [cytoplasm] => 2 N-acetyl-alpha-D-glucosamine 1-phosphate [cytoplasm] + 7 D-mannose [endoplasmic reticulum] + KLMA 10049 misfolding [cytoplasm]

14212. KLMA 10049 DSB M8 GNG G4 mature GLER COPI formation Arf1p Gea1p Gea2p Rer1p Erd2p Cop1p Sec26p Sec27p Sec21p Ret2p Sec28p Ret3p (KLMA_10049_GLER_COPI_formation_sec_Arf1p_Gea1p_Gea2p_Rer1p_Erd2p_Cop1p_Sec26p_Sec27p_Sec21p_Ret2p_Sec28p_Ret3p_complex)
   2 H2O [cytoplasm] + 2 GTP [cytoplasm] + KLMA 10049 DSB M8 GNG G4 mature[Golgi] [Golgi] => 2 H+ [cytoplasm] + 2 phosphate [cytoplasm] + 2 GDP [cytoplasm] + KLMA 10049 DSB M8 GNG G4 mature COPI G1 [cytoplasm]

14213. KLMA 10049 DSB M8 GNG G4 mature GLER COPI uncoating and fission Rer1p Ret2p Cop1p Sec27p Sec21p Bet1p (KLMA_10049_GLER_COPI_uncoating_and_fission_sec_Rer1p_Ret2p_Cop1p_Sec27p_Sec21p_Bet1p_complex)
   KLMA 10049 DSB M8 GNG G4 mature COPI G1 [cytoplasm] => KLMA_10049_mature [endoplasmic reticulum]

14214. KLMA_10094 Signal peptidase (KLMA_10094_co_translation_TC_sec_SPC_complex)
   H2O [cytoplasm] + KLMA 10094 translocate 3 [cytoplasm] => KLMA_10094 [endoplasmic reticulum] + KLMA_10094_sp [endoplasmic reticulum]

14215. KLMA_10094_export sp to cytosol (KLMA_10094_export_sp_to_c)
   KLMA_10094_sp [endoplasmic reticulum] => KLMA 10094 sp [cytoplasm]

14216. KLMA_10094_ERADM_sec_Sbh1p_Sss1p_Ssh1p_Cdc48p_Ubx2p_Ufd1p_Npl4p_complex
   8 Ubiquitin for Transfer [cytoplasm] + KLMA_10094_misf_G5 [endoplasmic reticulum] => 8 Ubiquitin [cytoplasm] + KLMA 10094 misf G6 [cytoplasm]

14217. KLMA 10094 mature GLER COPI formation Arf1p Gea1p Gea2p Rer1p Erd2p Cop1p Sec26p Sec27p Sec21p Ret2p Sec28p Ret3p (KLMA_10094_GLER_COPI_formation_sec_Arf1p_Gea1p_Gea2p_Rer1p_Erd2p_Cop1p_Sec26p_Sec27p_Sec21p_Ret2p_Sec28p_Ret3p_complex)
   2 H2O [cytoplasm] + 2 GTP [cytoplasm] + KLMA 10094 mature[Golgi] [Golgi] => 2 H+ [cytoplasm] + 2 phosphate [cytoplasm] + 2 GDP [cytoplasm] + KLMA 10094 mature COPI G1 [cytoplasm]

14218. KLMA 10094 mature GLER COPI uncoating and fission Rer1p Ret2p Cop1p Sec27p Sec21p Bet1p (KLMA_10094_GLER_COPI_uncoating_and_fission_sec_Rer1p_Ret2p_Cop1p_Sec27p_Sec21p_Bet1p_complex)
   KLMA 10094 mature COPI G1 [cytoplasm] => KLMA_10094_mature [endoplasmic reticulum]

14219. KLMA_10094_mature_GLER3_final demand (KLMA_10094_GLER3_Final_demand)
   KLMA_10094_mature [endoplasmic reticulum] => KLMA_10094_folding [endoplasmic reticulum membrane]

14220. KLMA_10371 Signal peptidase (KLMA_10371_co_translation_TC_sec_SPC_complex)
   H2O [cytoplasm] + KLMA 10371 translocate 3 [cytoplasm] => KLMA_10371 [endoplasmic reticulum] + KLMA_10371_sp [endoplasmic reticulum]

14221. KLMA_10371_export sp to cytosol (KLMA_10371_export_sp_to_c)
   KLMA_10371_sp [endoplasmic reticulum] => KLMA 10371 sp [cytoplasm]

14222. KLMA_10371_Survaliancecplx formation of misfoled protein_Yos9p_Hrd1p_Hrd3p (KLMA_10371_ERADL_sec_Sbh1p_Sss1p_Ssh1p_Cdc48p_Ubx2p_Ufd1p_Npl4p_complex)
   8 Ubiquitin for Transfer [cytoplasm] + KLMA_10371_misf_G5 [endoplasmic reticulum] => 8 Ubiquitin [cytoplasm] + KLMA 10371 misf G6 [cytoplasm]

14223. KLMA_10441 Signal peptidase (KLMA_10441_co_translation_TC_sec_SPC_complex)
   H2O [cytoplasm] + KLMA 10441 translocate 3 [cytoplasm] => KLMA_10441 [endoplasmic reticulum] + KLMA_10441_sp [endoplasmic reticulum]

14224. KLMA_10441_export sp to cytosol (KLMA_10441_export_sp_to_c)
   KLMA_10441_sp [endoplasmic reticulum] => KLMA 10441 sp [cytoplasm]

14225. KLMA_10441_Survaliancecplx formation of misfoled protein_Yos9p_Hrd1p_Hrd3p (KLMA_10441_ERADL_sec_Sbh1p_Sss1p_Ssh1p_Cdc48p_Ubx2p_Ufd1p_Npl4p_complex)
   8 Ubiquitin for Transfer [cytoplasm] + KLMA_10441_misf_G5 [endoplasmic reticulum] => 8 Ubiquitin [cytoplasm] + KLMA 10441 misf G6 [cytoplasm]

14226. KLMA 10441 mature LDSV Arf1p Sec3p Sec5p Sec6p Sec8p Sec10p Sec15p Exo70p Exo84p Sec4p Chc1p Clc1p (KLMA_10441_LDSV_sec_Arf1p_Sec3p_Sec5p_Sec6p_Sec8p_Sec10p_Sec15p_Exo70p_Exo84p_Sec4p_Chc1p_Clc1p_complex)
   H2O [cytoplasm] + GTP [cytoplasm] + KLMA 10441 mature[Golgi] [Golgi] => H+ [cytoplasm] + phosphate [cytoplasm] + GDP [cytoplasm] + KLMA_10441_folding [cell envelope]

14227. sec_Rer1p_Ret2p_Cop1p_Sec27p_Sec21p_Bet1p_complex_formation
   KLMA_50394_folding [cell envelope] + KLMA_10441_folding [cell envelope] + KLMA 60523 folding [cytoplasm] + KLMA 40560 folding [cytoplasm] + KLMA 70400 folding [cytoplasm] + KLMA 60410 folding [cytoplasm] => sec_Rer1p_Ret2p_Cop1p_Sec27p_Sec21p_Bet1p_complex[Golgi membrane] [Golgi membrane]

14228. KLMA_10448 Signal peptidase (KLMA_10448_co_translation_TC_sec_SPC_complex)
   H2O [cytoplasm] + KLMA 10448 translocate 3 [cytoplasm] => KLMA_10448 [endoplasmic reticulum] + KLMA_10448_sp [endoplasmic reticulum]

14229. KLMA_10448_export sp to cytosol (KLMA_10448_export_sp_to_c)
   KLMA_10448_sp [endoplasmic reticulum] => KLMA 10448 sp [cytoplasm]

14230. KLMA_10448_Survaliancecplx formation of misfoled protein_Yos9p_Hrd1p_Hrd3p (KLMA_10448_ERADL_sec_Sbh1p_Sss1p_Ssh1p_Cdc48p_Ubx2p_Ufd1p_Npl4p_complex)
   8 Ubiquitin for Transfer [cytoplasm] + KLMA_10448_misf_G5 [endoplasmic reticulum] => 8 Ubiquitin [cytoplasm] + KLMA 10448 misf G6 [cytoplasm]

14231. KLMA 10448 mature LDSV Arf1p Sec3p Sec5p Sec6p Sec8p Sec10p Sec15p Exo70p Exo84p Sec4p Chc1p Clc1p (KLMA_10448_LDSV_sec_Arf1p_Sec3p_Sec5p_Sec6p_Sec8p_Sec10p_Sec15p_Exo70p_Exo84p_Sec4p_Chc1p_Clc1p_complex)
   H2O [cytoplasm] + GTP [cytoplasm] + KLMA 10448 mature[Golgi] [Golgi] => H+ [cytoplasm] + phosphate [cytoplasm] + GDP [cytoplasm] + KLMA_10448_folding [cell envelope]

14232. KLMA_10478 Signal peptidase (KLMA_10478_co_translation_TC_sec_SPC_complex)
   H2O [cytoplasm] + KLMA 10478 translocate 3 [cytoplasm] => KLMA_10478 [endoplasmic reticulum] + KLMA_10478_sp [endoplasmic reticulum]

14233. KLMA_10478_ERNG_NG_OSTC_complex ER N-glycosylation (KLMA_10478_ERNG_NG_sec_OSTC_complex)
   2 Glucose(3)Mannose(9)GlucoseNAc(2)-PP-dolichol [endoplasmic reticulum] + KLMA_10478 [endoplasmic reticulum] => 2 dolichyl phosphate[endoplasmic reticulum] + KLMA_10478_G3M9 [endoplasmic reticulum]

14234. KLMA_10478_export sp to cytosol (KLMA_10478_export_sp_to_c)
   KLMA_10478_sp [endoplasmic reticulum] => KLMA 10478 sp [cytoplasm]

14235. KLMA 10478 M9 ERADM sec Sbh1p Sss1p Ssh1p Cdc48p Ubx2p Ufd1p Npl4p complex (KLMA_10478_ERADM_sec_Sbh1p_Sss1p_Ssh1p_Cdc48p_Ubx2p_Ufd1p_Npl4p_complex)
   8 Ubiquitin for Transfer [cytoplasm] + KLMA_10478_M9_misf_G5 [endoplasmic reticulum] => 8 Ubiquitin [cytoplasm] + KLMA 10478 M9 misf G6 [cytoplasm]

14236. KLMA 10478 M9 ERAD sec Dsk2p Rad23p Png1p Uba1p complex (KLMA_10478_ERAD7A_sec_Dsk2p_Rad23p_Png1p_Uba1p_complex)
   KLMA 10478 M9 misf G6 [cytoplasm] => 4 N-acetyl-alpha-D-glucosamine 1-phosphate [cytoplasm] + 14 D-mannose [endoplasmic reticulum] + KLMA 10478 misfolding [cytoplasm]

14237. KLMA 10478 M8 GNG G4 mature GLER COPI formation Arf1p Gea1p Gea2p Rer1p Erd2p Cop1p Sec26p Sec27p Sec21p Ret2p Sec28p Ret3p (KLMA_10478_GLER_COPI_formation_sec_Arf1p_Gea1p_Gea2p_Rer1p_Erd2p_Cop1p_Sec26p_Sec27p_Sec21p_Ret2p_Sec28p_Ret3p_complex)
   2 H2O [cytoplasm] + 2 GTP [cytoplasm] + KLMA 10478 M8 GNG G4 mature[Golgi] [Golgi] => 2 H+ [cytoplasm] + 2 phosphate [cytoplasm] + 2 GDP [cytoplasm] + KLMA 10478 M8 GNG G4 mature COPI G1 [cytoplasm]

14238. KLMA 10478 M8 GNG G4 mature GLER COPI uncoating and fission Rer1p Ret2p Cop1p Sec27p Sec21p Bet1p (KLMA_10478_GLER_COPI_uncoating_and_fission_sec_Rer1p_Ret2p_Cop1p_Sec27p_Sec21p_Bet1p_complex)
   KLMA 10478 M8 GNG G4 mature COPI G1 [cytoplasm] => KLMA_10478_mature [endoplasmic reticulum]

14239. KLMA_10548 Signal peptidase (KLMA_10548_co_translation_TC_sec_SPC_complex)
   H2O [cytoplasm] + KLMA 10548 translocate 3 [cytoplasm] => KLMA_10548 [endoplasmic reticulum] + KLMA_10548_sp [endoplasmic reticulum]

14240. KLMA_10548_OG_EROG_Pmt2p_Pmt5p_Pmt1p_Pmt6p_Pmt4p_Pmt3p_complex ER O-glycosylation (KLMA_10548_OG_EROG_sec_Pmt2p_Pmt5p_Pmt1p_Pmt6p_Pmt4p_Pmt3p_complex)
   dolichyl D-mannosyl phosphate [endoplasmic reticulum] + KLMA_10548 [endoplasmic reticulum] => dolichyl phosphate[endoplasmic reticulum] + KLMA_10548_OG_M1 [endoplasmic reticulum]

14241. KLMA_10548_OG_M1_ERNG_NG_OSTC_complex ER N-glycosylation (KLMA_10548_ERNG_NG_sec_OSTC_complex)
   3 Glucose(3)Mannose(9)GlucoseNAc(2)-PP-dolichol [endoplasmic reticulum] + KLMA_10548_OG_M1 [endoplasmic reticulum] => 3 dolichyl phosphate[endoplasmic reticulum] + KLMA_10548_OG_M1_G3M9 [endoplasmic reticulum]

14242. KLMA_10548_export sp to cytosol (KLMA_10548_export_sp_to_c)
   KLMA_10548_sp [endoplasmic reticulum] => KLMA 10548 sp [cytoplasm]

14243. KLMA_10548_OG_M1_M9_Survaliancecplx formation of misfoled protein_Yos9p_Hrd1p_Hrd3p (KLMA_10548_ERADL_sec_Sbh1p_Sss1p_Ssh1p_Cdc48p_Ubx2p_Ufd1p_Npl4p_complex)
   8 Ubiquitin for Transfer [cytoplasm] + KLMA_10548_OG_M1_M9_misf_G5 [endoplasmic reticulum] => 8 Ubiquitin [cytoplasm] + KLMA 10548 OG M1 M9 misf G6 [cytoplasm]

14244. KLMA 10548 OG M1 M9 ERAD sec Dsk2p Rad23p Png1p Uba1p complex (KLMA_10548_ERAD7A_sec_Dsk2p_Rad23p_Png1p_Uba1p_complex)
   KLMA 10548 OG M1 M9 misf G6 [cytoplasm] => 6 N-acetyl-alpha-D-glucosamine 1-phosphate [cytoplasm] + 22 D-mannose [endoplasmic reticulum] + KLMA 10548 misfolding [cytoplasm]

14245. KLMA 10548 OG M1 M8 GNG G4 GOG G2 mature LDSV Arf1p Sec3p Sec5p Sec6p Sec8p Sec10p Sec15p Exo70p Exo84p Sec4p Chc1p Clc1p (KLMA_10548_LDSV_sec_Arf1p_Sec3p_Sec5p_Sec6p_Sec8p_Sec10p_Sec15p_Exo70p_Exo84p_Sec4p_Chc1p_Clc1p_complex)
   H2O [cytoplasm] + GTP [cytoplasm] + KLMA 10548 OG M1 M8 GNG G4 GOG G2 mature[Golgi] [Golgi] => H+ [cytoplasm] + phosphate [cytoplasm] + GDP [cytoplasm] + KLMA_10548_folding [cell envelope]

14246. KLMA_10618 Signal peptidase (KLMA_10618_co_translation_TC_sec_SPC_complex)
   H2O [cytoplasm] + KLMA 10618 translocate 3 [cytoplasm] => KLMA_10618 [endoplasmic reticulum] + KLMA_10618_sp [endoplasmic reticulum]

14247. KLMA_10618_export sp to cytosol (KLMA_10618_export_sp_to_c)
   KLMA_10618_sp [endoplasmic reticulum] => KLMA 10618 sp [cytoplasm]

14248. KLMA_10618_ERADM_sec_Sbh1p_Sss1p_Ssh1p_Cdc48p_Ubx2p_Ufd1p_Npl4p_complex
   8 Ubiquitin for Transfer [cytoplasm] + KLMA_10618_misf_G5 [endoplasmic reticulum] => 8 Ubiquitin [cytoplasm] + KLMA 10618 misf G6 [cytoplasm]

14249. KLMA 10618 mature GLER COPI formation Arf1p Gea1p Gea2p Rer1p Erd2p Cop1p Sec26p Sec27p Sec21p Ret2p Sec28p Ret3p (KLMA_10618_GLER_COPI_formation_sec_Arf1p_Gea1p_Gea2p_Rer1p_Erd2p_Cop1p_Sec26p_Sec27p_Sec21p_Ret2p_Sec28p_Ret3p_complex)
   2 H2O [cytoplasm] + 2 GTP [cytoplasm] + KLMA 10618 mature[Golgi] [Golgi] => 2 H+ [cytoplasm] + 2 phosphate [cytoplasm] + 2 GDP [cytoplasm] + KLMA 10618 mature COPI G1 [cytoplasm]

14250. KLMA 10618 mature GLER COPI uncoating and fission Rer1p Ret2p Cop1p Sec27p Sec21p Bet1p (KLMA_10618_GLER_COPI_uncoating_and_fission_sec_Rer1p_Ret2p_Cop1p_Sec27p_Sec21p_Bet1p_complex)
   KLMA 10618 mature COPI G1 [cytoplasm] => KLMA_10618_mature [endoplasmic reticulum]

14251. KLMA_10618_mature_GLER3_final demand (KLMA_10618_GLER3_Final_demand)
   KLMA_10618_mature [endoplasmic reticulum] => KLMA_10618_folding [endoplasmic reticulum membrane]

14252. Importing KLMA_10706 into n (KLMA_10706_importing_n)
   KLMA 10706 peptide [cytoplasm] => KLMA 10706 peptide [nucleus]

14253. export KLMA_10706 subunit from n (KLMA_10706_subunit_export_n)
   KLMA 10706 subunit [nucleus] => KLMA 10706 subunit [cytoplasm]

14254. KLMA_10751 Signal peptidase (KLMA_10751_co_translation_TC_sec_SPC_complex)
   H2O [cytoplasm] + KLMA 10751 translocate 3 [cytoplasm] => KLMA_10751 [endoplasmic reticulum] + KLMA_10751_sp [endoplasmic reticulum]

14255. KLMA_10751_export sp to cytosol (KLMA_10751_export_sp_to_c)
   KLMA_10751_sp [endoplasmic reticulum] => KLMA 10751 sp [cytoplasm]

14256. KLMA_10751_ERADM_sec_Sbh1p_Sss1p_Ssh1p_Cdc48p_Ubx2p_Ufd1p_Npl4p_complex
   8 Ubiquitin for Transfer [cytoplasm] + KLMA_10751_misf_G5 [endoplasmic reticulum] => 8 Ubiquitin [cytoplasm] + KLMA 10751 misf G6 [cytoplasm]

14257. KLMA 10751 mature GLER COPI formation Arf1p Gea1p Gea2p Rer1p Erd2p Cop1p Sec26p Sec27p Sec21p Ret2p Sec28p Ret3p (KLMA_10751_GLER_COPI_formation_sec_Arf1p_Gea1p_Gea2p_Rer1p_Erd2p_Cop1p_Sec26p_Sec27p_Sec21p_Ret2p_Sec28p_Ret3p_complex)
   2 H2O [cytoplasm] + 2 GTP [cytoplasm] + KLMA 10751 mature[Golgi] [Golgi] => 2 H+ [cytoplasm] + 2 phosphate [cytoplasm] + 2 GDP [cytoplasm] + KLMA 10751 mature COPI G1 [cytoplasm]

14258. KLMA 10751 mature GLER COPI uncoating and fission Rer1p Ret2p Cop1p Sec27p Sec21p Bet1p (KLMA_10751_GLER_COPI_uncoating_and_fission_sec_Rer1p_Ret2p_Cop1p_Sec27p_Sec21p_Bet1p_complex)
   KLMA 10751 mature COPI G1 [cytoplasm] => KLMA_10751_mature [endoplasmic reticulum]

14259. KLMA_10751_mature_GLER3_final demand (KLMA_10751_GLER3_Final_demand)
   KLMA_10751_mature [endoplasmic reticulum] => KLMA_10751_folding [endoplasmic reticulum membrane]

14260. sec_Cue1p_Ubc6p_Ubc7p_Hrd1p_Hrd3p_Der1p_complex_formation
   KLMA_10257_folding [endoplasmic reticulum] + 2 KLMA_70251_folding [endoplasmic reticulum] + KLMA_20068_folding [endoplasmic reticulum] + KLMA_80362_folding [endoplasmic reticulum] + KLMA 30210 folding [cytoplasm] + KLMA_10751_folding [endoplasmic reticulum membrane] => sec_Cue1p_Ubc6p_Ubc7p_Hrd1p_Hrd3p_Der1p_complex [endoplasmic reticulum membrane]

14261. KLMA_10779_Post_translation_PSTA_sec_BIP_NEFS_complex
   59 ATP [cytoplasm] + 59 H2O [cytoplasm] + KLMA 10779 translocate 3 [cytoplasm] => 59 H+ [cytoplasm] + 59 ADP [cytoplasm] + 59 phosphate [cytoplasm] + KLMA_10779 [endoplasmic reticulum]

14262. KLMA_10779_Survaliancecplx formation of misfoled protein_Yos9p_Hrd1p_Hrd3p (KLMA_10779_ERADL_sec_Sbh1p_Sss1p_Ssh1p_Cdc48p_Ubx2p_Ufd1p_Npl4p_complex)
   8 Ubiquitin for Transfer [cytoplasm] + KLMA_10779_misf_G5 [endoplasmic reticulum] => 8 Ubiquitin [cytoplasm] + KLMA 10779 misf G6 [cytoplasm]

14263. KLMA 10779 mature GLER COPI formation Arf1p Gea1p Gea2p Rer1p Erd2p Cop1p Sec26p Sec27p Sec21p Ret2p Sec28p Ret3p (KLMA_10779_GLER_COPI_formation_sec_Arf1p_Gea1p_Gea2p_Rer1p_Erd2p_Cop1p_Sec26p_Sec27p_Sec21p_Ret2p_Sec28p_Ret3p_complex)
   2 H2O [cytoplasm] + 2 GTP [cytoplasm] + KLMA 10779 mature[Golgi] [Golgi] => 2 H+ [cytoplasm] + 2 phosphate [cytoplasm] + 2 GDP [cytoplasm] + KLMA 10779 mature COPI G1 [cytoplasm]

14264. KLMA 10779 mature GLER COPI uncoating and fission Rer1p Ret2p Cop1p Sec27p Sec21p Bet1p (KLMA_10779_GLER_COPI_uncoating_and_fission_sec_Rer1p_Ret2p_Cop1p_Sec27p_Sec21p_Bet1p_complex)
   KLMA 10779 mature COPI G1 [cytoplasm] => KLMA_10779_mature [endoplasmic reticulum]

14265. KLMA_10779_mature_GLER3_final demand (KLMA_10779_GLER3_Final_demand)
   KLMA_10779_mature [endoplasmic reticulum] => KLMA_10779_folding [endoplasmic reticulum membrane]